Path2Models BMID000000141296: Purine metabolism
Organism: Pyrococcus abyssi (strain GE5 / Orsay)
48 reactions and 58 genes.
The model assigns no subsystems; reactions are grouped by the KEGG pathway of their KEGG reaction, so a group may be only a fragment of its pathway. Arrows are two-way because the pipeline did not curate directions.

1. ATP:pyruvate 2-O-phosphotransferase, EC 2.7.1.40
   pyruvate + ATP ⇌ H(+) + ADP + phosphoenolpyruvate  (intracellular)
   Genes: PAB1441 or PAB1489 or PAB0057

2. GTP:pyruvate 2-O-phosphotransferase, EC 2.7.1.40
   H(+) + pyruvate + GTP ⇌ H(+) + GDP(2-) + phosphoenolpyruvate  (intracellular)
   Genes: PAB1441 or PAB1489

3. 2'-Deoxyguanosine 5'-diphosphate:oxidized-thioredoxin 2'-oxidoreductase, EC 1.17.4.1
   thioredoxin + GDP(2-) ⇌ thioredoxin disulfide + H2O + dGDP  (intracellular)
   Genes: PAB1057

4. ATP:dGDP phosphotransferase, EC 2.7.4.6
   H(+) + ATP + dGDP ⇌ dGTP(3-) + ADP  (intracellular)
   Genes: PAB1489 or PAB1441

5. 2'-Deoxyguanosine 5'-triphosphate:oxydized-thioredoxin 2'-oxidoreductase, EC 1.17.4.2
   thioredoxin + GTP ⇌ thioredoxin disulfide + H2O + dGTP(3-)  (intracellular)
   Genes: PAB2337

6. Deoxyguanosine 5'-triphosphate:DNA deoxynucleotidyltransferase (DNA-directed), EC 2.7.7.7
   diphosphate(3-) + DNA ⇌ dGTP(3-) + DNA  (intracellular)
   Genes: PAB1128 or PAB2235 or PAB2266 or PAB2404

7. 2'-Deoxyguanosine 5'-triphosphate diphosphohydrolase, EC 3.5.4.25, 3.6.1.-, 3.6.1.19, 3.6.1.23, 3.6.1.55, 3.6.1.56
   H2O + dGTP(3-) ⇌ H(+) + diphosphate(3-) + dGMP(2-)  (intracellular)
   Genes: PAB1235

8. 5-phosphoribosylamine:diphosphate phospho-alpha-D-ribosyltransferase (glutamate-amidating), EC 2.4.2.14
   H2O + L-glutamine zwitterion + 5-phosphoribosyl diphosphate ⇌ diphosphate(3-) + 5-phosphonato-D-ribosylaminium(1-) + L-glutamate  (intracellular)
   Genes: PAB0151

9. Xanthosine-5'-phosphate:L-glutamine amido-ligase (AMP-forming), EC 6.3.4.1, 6.3.5.2
   H2O + 5'-xanthylate(2-) + ATP + L-glutamine zwitterion ⇌ 2 H(+) + diphosphate(3-) + GMP(3-) + AMP + L-glutamate  (intracellular)
   Genes: PAB0549 or PAB2417

10. 5'-Phosphoribosylformylglycinamide:L-glutamine amido-ligase (ADP-forming), EC 6.3.5.3
   H2O + ATP + L-glutamine zwitterion + N(2)-formyl-N(1)-(5-phospho-D-ribosyl)glycinamide(2-) ⇌ H(+) + 2-(Formamido)-N1-(5-prime-phosphoribosyl)acetamidine + ADP + L-glutamate + phosphate  (intracellular)
   Genes: PAB1200 or PAB1201 or PAB3433

11. 2-(Formamido)-N1-(5-phosphoribosyl)acetamidine cyclo-ligase (ADP-forming), EC 6.3.3.1
   H(+) + ATP + 2-(Formamido)-N1-(5-prime-phosphoribosyl)acetamidine ⇌ H(+) + 5-amino-1-(5-phosphonato-D-ribosyl)imidazol-3-ium + ADP + phosphate  (intracellular)
   Genes: PAB1083

12. Xanthosine-5'-phosphate:ammonia ligase (AMP-forming), EC 6.3.4.1, 6.3.5.2
   2 H(+) + diphosphate(3-) + GMP(3-) + AMP ⇌ NH4(+) + 5'-xanthylate(2-) + ATP  (intracellular)
   Genes: PAB0549 or PAB2417

13. ATP:carbamate phosphotransferase, EC 2.7.2.2
   2 H(+) + carbamoyl phosphate(2-) + ADP ⇌ CO(2) + NH4(+) + ATP  (intracellular)
   Genes: PAB0593

14. IMP:NAD+ oxidoreductase, EC 1.1.1.205
   H(+) + NADH(2-) + 5'-xanthylate(2-) ⇌ IMP(2-) + H2O + NAD(+)  (intracellular)
   Genes: PAB1250

15. IMP:L-aspartate ligase (GDP-forming), EC 6.3.4.4
   H(+) + IMP(2-) + L-aspartate(1-) + GTP ⇌ 2 H(+) + GDP(2-) + N(6)-(1,2-dicarboxylatoethyl)-AMP(4-) + phosphate  (intracellular)
   Genes: PAB1303

16. N6-(1,2-dicarboxyethyl)AMP AMP-lyase (fumarate-forming), EC 4.3.2.2
   AMP + fumarate(2-) ⇌ N(6)-(1,2-dicarboxylatoethyl)-AMP(4-)  (intracellular)
   Genes: PAB0829

17. ATP:GDP phosphotransferase, EC 2.7.4.6, 2.7.4.8
   H(+) + GTP + ADP ⇌ ATP + GDP(2-)  (intracellular)
   Genes: PAB1489 or PAB1441

18. Inosine 5'-triphosphate pyrophosphohydrolase, EC 3.6.1.-, 3.6.1.19, 3.6.1.8
   H2O + ITP(3-) ⇌ H(+) + diphosphate(3-) + IMP(2-)  (intracellular)
   Genes: PAB1235

19. ATP diphosphate-lyase (cyclizing; 3',5'-cyclic-AMP-forming), EC 4.6.1.1
   ATP ⇌ diphosphate(3-) + 3',5'-cyclic AMP(1-)  (intracellular)
   Genes: PAB0653 or PAB2098

20. ATP:polynucleotide adenylyltransferase, EC 2.7.7.19, 2.7.7.48, 2.7.7.6
   ATP + A 3'-phosphopolynucleotide ⇌ diphosphate(3-) + A 3'-phosphopolynucleotide  (intracellular)
   Genes: PAB0423 or PAB0424 or PAB0425 or PAB0732 or PAB1105 or PAB2316 or PAB2410 or PAB3072 or PAB7131 or PAB7132 or PAB7151 or PAB7428 or PAB1464

21. GTP:RNA guanylyltransferase (DNA-directed), EC 2.7.7.48, 2.7.7.6
   A 3'-phosphopolynucleotide + GTP ⇌ diphosphate(3-) + A 3'-phosphopolynucleotide  (intracellular)
   Genes: PAB0423 or PAB0424 or PAB0425 or PAB0732 or PAB1105 or PAB2316 or PAB2410 or PAB3072 or PAB7131 or PAB7132 or PAB7151 or PAB7428 or PAB1464

22. Deoxyadenosine 5'-triphosphate:DNA deoxynucleotidyltransferase (DNA-directed), EC 2.7.7.7
   diphosphate(3-) + DNA ⇌ dATP + DNA  (intracellular)
   Genes: PAB1128 or PAB2235 or PAB2266 or PAB2404

23. 2'-Deoxyadenosine 5'-triphosphate:oxydized-thioredoxin 2'-oxidoreductase, EC 1.17.4.2
   thioredoxin + ATP ⇌ thioredoxin disulfide + H2O + dATP  (intracellular)
   Genes: PAB2337

24. ATP:dADP phosphotransferase, EC 2.7.4.6
   ATP + dADP ⇌ dATP + ADP  (intracellular)
   Genes: PAB1489 or PAB1441

25. dATP:pyruvate 2-O-phosphotransferase, EC 2.7.1.40
   pyruvate + dATP ⇌ H(+) + dADP + phosphoenolpyruvate  (intracellular)
   Genes: PAB1441 or PAB1489

26. 2'-Deoxyadenosine 5'-diphosphate:oxidized-thioredoxin 2'-oxidoreductase, EC 1.17.4.1
   thioredoxin + ADP ⇌ thioredoxin disulfide + H2O + dADP  (intracellular)
   Genes: PAB1057

27. ATP:dAMP phosphotransferase, EC 2.7.4.11, 2.7.4.3
   dADP + ADP ⇌ ATP + dAMP  (intracellular)
   Genes: PAB0739 or PAB2140

28. dGTP:pyruvate 2-O-phosphotransferase, EC 2.7.1.40
   pyruvate + dGTP(3-) ⇌ H(+) + dGDP + phosphoenolpyruvate  (intracellular)
   Genes: PAB1441 or PAB1489

29. ATP:sulfate adenylyltransferase, EC 2.7.7.4
   H(+) + ATP + sulfate ⇌ diphosphate(3-) + adenosine 5'-phosphosulfate  (intracellular)
   Genes: PAB1595

30. ATP:adenylylsulfate 3'-phosphotransferase, EC 2.7.1.25
   H(+) + 3'-phosphoadenosine-5'-phosphosulfate + ADP ⇌ adenosine 5'-phosphosulfate + ATP  (intracellular)
   Genes: PAB0781

31. GTP diphosphohydrolase (diphosphate-forming), EC 3.5.4.25, 3.6.1.19, 3.6.1.55, 3.6.1.8, 3.6.1.9
   H2O + GTP ⇌ H(+) + diphosphate(3-) + GMP(3-)  (intracellular)
   Genes: PAB1235

32. XTP pyrophosphohydrolase, EC 3.6.1.-, 3.6.1.19
   H(+) + diphosphate(3-) + 5'-xanthylate(2-) ⇌ XTP(3-) + H2O  (intracellular)
   Genes: PAB1235

33. 2'-Deoxyinosine-5'-triphosphate pyrophosphohydrolase, EC 3.6.1.-, 3.6.1.19
   dITP + H2O ⇌ H(+) + diphosphate(3-) + dIMP  (intracellular)
   Genes: PAB1235

34. GTP diphosphate-lyase (cyclizing; 3',5'-cyclic-GMP-forming), EC 4.6.1.1, 4.6.1.2
   diphosphate(3-) + 3',5'-cyclic GMP(1-) ⇌ GTP  (intracellular)
   Genes: PAB0653 or PAB2098

35. 5-Phospho-D-ribosylamine:glycine ligase (ADP-forming), EC 6.3.4.13
   H(+) + N(1)-(5-phospho-D-ribosyl)glycinamide(1-) + ADP + phosphate ⇌ glycine + ATP + 5-phosphonato-D-ribosylaminium(1-)  (intracellular)
   Genes: PAB1271

36. ATP:D-ribose-5-phosphate diphosphotransferase, EC 2.7.6.1
   H(+) + AMP + 5-phosphoribosyl diphosphate ⇌ ATP + D-ribose 5-phosphate  (intracellular)
   Genes: PAB1114

37. D-Ribose 1,5-phosphomutase, EC 5.4.2.2, 5.4.2.7
   alpha-D-ribose 1-phosphate(2-) ⇌ D-ribose 5-phosphate  (intracellular)
   Genes: PAB0819

38. 1-(5'-Phosphoribosyl)-5-amino-4-(N-succinocarboxamide)-imidazole AMP-lyase, EC 4.3.2.2
   (2S)-2-[5-amino-1-(5-O-phosphonato-beta-D-ribosyl)imidazole-4-carboxamido]succinate ⇌ 5-amino-1-(5-phospho-D-ribosyl)imidazole-4-carboxamide(2-) + fumarate(2-)  (intracellular)
   Genes: PAB0829

39. 5-formaminoimidazole-4-carboxamide-1-beta-D-ribofuranosyl 5'-monophosphate synthetase, EC 6.3.4.-
   ATP + 5-amino-1-(5-phospho-D-ribosyl)imidazole-4-carboxamide(2-) + formate ⇌ 5-formamido-1-(5-phospho-D-ribosyl)imidazole-4-carboxamide(2-) + ADP + phosphate  (intracellular)
   Genes: PAB0547 or PAB1272

40. 10-Formyltetrahydrofolate:5'-phosphoribosyl-5-amino-4-imidazolecarboxamide formyltransferase, EC 2.1.2.3
   10-formyltetrahydrofolate(2-) + 5-amino-1-(5-phospho-D-ribosyl)imidazole-4-carboxamide(2-) ⇌ 5-formamido-1-(5-phospho-D-ribosyl)imidazole-4-carboxamide(2-) + (6S)-5,6,7,8-tetrahydrofolate  (intracellular)
   Genes: PAB0547 or PAB1272 or PAB1268

41. 10-Formyltetrahydrofolate:5'-phosphoribosylglycinamide formyltransferase, EC 2.1.2.2
   H(+) + N(2)-formyl-N(1)-(5-phospho-D-ribosyl)glycinamide(2-) + (6S)-5,6,7,8-tetrahydrofolate ⇌ 10-formyltetrahydrofolate(2-) + N(1)-(5-phospho-D-ribosyl)glycinamide(1-)  (intracellular)
   Genes: PAB1268

42. 1-(5-Phosphoribosyl)-5-amino-4-carboxyimidazole:L-aspartate ligase (ADP-forming), EC 6.3.2.6
   H(+) + (2S)-2-[5-amino-1-(5-O-phosphonato-beta-D-ribosyl)imidazole-4-carboxamido]succinate + ADP + phosphate ⇌ ATP + L-aspartate(1-) + 5-amino-1-(5-phosphonato-D-ribosyl)imidazole-4-carboxylate  (intracellular)
   Genes: PAB2400

43. 5-carboxyamino-1-(5-phospho-D-ribosyl)imidazole carboxymutase, EC 5.4.99.18
   5-amino-1-(5-phosphonato-D-ribosyl)imidazole-4-carboxylate ⇌ 5-carboxylatoamino-1-(5-O-phosphonato-D-ribosyl)imidazole(3-)  (intracellular)
   Genes: PAB1077

44. ATP:ADP phosphatransferase, EC 2.4.2.12, 2.7.4.6, 3.6.4.10
   ATP + ADP ⇌ ATP + ADP  (intracellular)
   Genes: PAB1489 or PAB1441

45. ATP:AMP phosphotransferase, EC 2.7.4.3
   AMP + ATP ⇌ 2 ADP  (intracellular)
   Genes: PAB0739 or PAB2140

46. ATP:IDP phosphotransferase, EC 2.7.4.6
   H(+) + ATP + IDP ⇌ ITP(3-) + ADP  (intracellular)
   Genes: PAB1489

47. ATP:dIDP phosphotransferase, EC 2.7.4.6
   dIDP + ATP ⇌ dITP + ADP  (intracellular)
   Genes: PAB1489

48. ATP phosphohydrolase, EC 3.6.3.6
   H2O + ATP ⇌ H(+) + ADP + phosphate  (intracellular)
   Genes: PAB1537 or PAB1179 or PAB1180 or PAB1181 or PAB1182 or PAB1183 or PAB1184 or PAB1186 or PAB2378 or PAB2379